Achromobacter xylosoxidans GCA_001298935.1 (cristalzucsd/Achromobacter_xylosoxidans): genome-scale metabolic model of Achromobacter xylosoxidans
File GCA_001298935.mat in the GitHub repository cristalzucsd/Achromobacter_xylosoxidans.

The model has 2118 reactions, 1770 metabolites and 1175 genes. Metabolites by compartment: cytoplasm 1012, periplasm 396, extracellular 362.
The model file names no subsystems; reactions are grouped by the subsystem or pathway that their identifiers have in BiGG, VMH, KEGG or MetaCyc, so a group may be only a fragment of its pathway.

Subsystems (reactions, genes):
- Exchange and demand reactions: 356, 0
- Transport, Inner Membrane: 253, 217
- Cofactor and Prosthetic Group Biosynthesis: 190, 154
- Alternate Carbon Metabolism: 169, 152
- Glycerophospholipid metabolism: 159, 31
- Nucleotide Salvage Pathway: 126, 59
- Cell Envelope Biosynthesis: 113, 65
- Transport, Outer Membrane Porin: 92, 38
- Inorganic Ion Transport and Metabolism: 78, 52
- Membrane Lipid Metabolism: 43, 40
- Lipopolysaccharide Biosynthesis / Recycling: 41, 34
- Transport: 40, 3
- Arginine and proline metabolism: 35, 32
- Murein Recycling: 32, 25
- Oxidative Phosphorylation: 30, 71
- Transport, Outer Membrane: 30, 14
- Purine and Pyrimidine Biosynthesis: 27, 22
- Tyrosine, Tryptophan, and Phenylalanine Metabolism: 22, 40
- Glycolysis / Gluconeogenesis: 19, 24
- Threonine and Lysine Metabolism: 19, 23
- Glycine and Serine Metabolism: 18, 31
- Methionine Metabolism: 18, 21
- Reactions with no subsystem: 18, 8
- Nitrogen metabolism: 17, 18
- Valine, leucine, and isoleucine metabolism: 16, 21
- Histidine metabolism: 14, 18
- Murein Biosynthesis: 14, 11
- Cysteine Metabolism: 13, 32
- Pentose phosphate pathway: 11, 11
- Pyruvate metabolism: 10, 13
- Citric Acid Cycle: 9, 22
- Alanine and Aspartate Metabolism: 9, 8
- Anaplerotic Reactions: 8, 11
- Folate Metabolism: 8, 18
- Metabolite Repair: 8, 2
- Methylglyoxal Metabolism: 6, 8
- Glutamate metabolism: 6, 12
- Intracellular demand: 6, 0
- Glyoxylate Metabolism: 5, 5
- Tyrosine metabolism: 4, 4
- Amino Acid Metabolism: 4, 0
- Valine, leucine and isoleucine degradation: 3, 7
- ROS Detoxification: 2, 5
- Alternate Carbon: 2, 1
- Biomass and maintenance functions: 2, 2
- Butanoate metabolism: 1, 2
- Nucleotides and nucleic acids: 1, 1
- Glycine, serine and threonine metabolism: 1, 1
- Alternate Carbon and Nitrogen source, Amines and Polyamines Metabolism: 1, 1
- Sulfite metabolism: 1, 2
- Other Amino Acid Metabolism: 1, 3
- Selenoamino acid metabolism: 1, 1
- Cofactor and Prosthetic Group Metabolism: 1, 7
- Iron uptake and metabolism: 1, 1
- Benzoate degradation: 1, 9
- Glutathione metabolism: 1, 1
- Terpenoid backbone biosynthesis: 1, 1
- Riboflavin metabolism: 1, 1

Biomass reaction E. coli biomass objective function (iML1515) - core - with 75.37 GAM estimate: 0.000714625 10-Formyltetrahydrofolate [cytoplasm] + 0.000714625 Pyridoxal 5'-phosphate [cytoplasm] + 0.000492846 Two disacharide linked murein units, tripeptide crosslinked tetrapeptide (A2pm->D-ala) (middle of chain) [periplasm] + 0.192098 L-Threonine [cytoplasm] + 0.000714625 Reduced glutathione [cytoplasm] + 0.000714625 Thiamine diphosphate [cytoplasm] + 0.000255337 Nickel [cytoplasm] + 0.000546247 Manganese [cytoplasm] + 2.24322e-05 Molybdopterin guanine dinucleotide [cytoplasm] + 0.000714625 Siroheme [cytoplasm] + 0.279582 L-Serine [cytoplasm] + 0.176177 CTP [cytoplasm] + 0.000894083 Acetyl-CoA [cytoplasm] + 0.237993 L-Arginine [cytoplasm] + 0.315858 L-Aspartate [cytoplasm] + 0.00109567 Two linked disacharide tripeptide murein units (uncrosslinked, middle of chain) [periplasm] + 0.000714625 5-Methyltetrahydrofolate [cytoplasm] + 0.00586762 Nicotinamide adenine dinucleotide [cytoplasm] + 0.00685773 Magnesium [cytoplasm] + 0.438244 L-Methionine [cytoplasm] + 0.010287 Ammonium [cytoplasm] + 0.000714625 Chorismate [cytoplasm] + 0.000269566 Zinc [cytoplasm] + 0.000714625 Ubiquinol-8 [cytoplasm] + 0.550902 L-Tyrosine [cytoplasm] + 0.0116256 L-Cysteine [cytoplasm] + 0.000714625 S-Adenosyl-L-methionine [cytoplasm] + 0.280834 L-Tryptophan [cytoplasm] + 0.111063 L-Lysine [cytoplasm] + 75.4606 ATP [cytoplasm] + 0.000714625 5,6,7,8-Tetrahydrofolate [cytoplasm] + 0.0197853 DTTP [cytoplasm] + 0.126409 Phosphatidylethanolamine (dihexadecanoyl, n-C16:0) [periplasm] + 0.0303372 Phosphatidylglycerol (dihexadecanoyl, n-C16:0) [periplasm] + 0.302691 Glycogen [cytoplasm] + 0.0417704 DCTP [cytoplasm] + 0.00842653 Cardiolipin (tetrahexadecanoyl, n-C16:0) [periplasm] + 0.000282021 Cardiolipin (tetraoctadec-11-enoyl, n-C18:1) [periplasm] + 0.00423127 Phosphatidylethanolamine (dioctadec-11-enoyl, n-C18:1) [periplasm] + 1.97629e-05 Co2+ [cytoplasm] + 0.0834495 UTP [cytoplasm] + 0.154303 Potassium [cytoplasm] + 0.00530832 Fe2+ [cytoplasm] + 0.0197611 DATP [cytoplasm] + 0.00143246 Nicotinamide adenine dinucleotide phosphate [cytoplasm] + 0.169985 L-Glutamate [cytoplasm] + 0.385286 L-Isoleucine [cytoplasm] + 0.000714625 Heme O [cytoplasm] + 0.00438347 Two linked disacharide tetrapeptide murein units (uncrosslinked, middle of chain) [periplasm] + 0.0839953 L-Glutamine [cytoplasm] + 0.00101551 Phosphatidylglycerol (dioctadec-11-enoyl, n-C18:1) [periplasm] + 0.00617235 Iron (Fe3+) [cytoplasm] + 2.24322e-05 Molybdopterin cytosine dinucleotide [cytoplasm] + 0.166992 L-Alanine [cytoplasm] + 0.537977 L-Phenylalanine [cytoplasm] + 0.000714625 5,10-Methylenetetrahydrofolate [cytoplasm] + 0.000560476 Copper [cytoplasm] + 0.000176253 Undecaprenyl diphosphate [cytoplasm] + 0.0152015 KDO(2)-lipid IV(A) [extracellular] + 70.457 H2O [cytoplasm] + 0.00411464 Calcium [cytoplasm] + 0.0813022 Glycine [cytoplasm] + 9.93425e-05 Malonyl CoA [cytoplasm] + 0.00443805 Two disacharide linked murein units, tetrapeptide corsslinked tetrapeptide (A2pm->D-ala) (middle of chain) [periplasm] + 0.00411464 Chloride [cytoplasm] + 0.00802618 Phosphatidylethanolamine (dihexadec-9enoyl, n-C16:1) [periplasm] + 0.00822014 L-Histidine [cytoplasm] + 2.05534e-05 [2Fe-2S] iron-sulfur cluster [cytoplasm] + 0.000714625 Riboflavin [cytoplasm] + 0.00192628 Phosphatidylglycerol (dihexadec-9-enoyl, n-C16:1) [periplasm] + 0.00342926 Sulfate [cytoplasm] + 0.106617 Putrescine [cytoplasm] + 0.17603 GTP [cytoplasm] + 6.4092e-06 Biotin [cytoplasm] + 0.000714625 Protoheme [cytoplasm] + 0.00107354 Nicotinamide adenine dinucleotide phosphate - reduced [cytoplasm] + 0.241178 L-Valine [cytoplasm] + 0.319096 L-Proline [cytoplasm] + 5.53361e-06 Molybdate [cytoplasm] + 0.000205534 [4Fe-4S] iron-sulfur cluster [cytoplasm] + 0.000144207 Nicotinamide adenine dinucleotide - reduced [cytoplasm] + 0.00184585 Coenzyme A [cytoplasm] + 0.192098 L-Asparagine [cytoplasm] + 0.315858 L-Leucine [cytoplasm] + 0.00054824 Three disacharide linked murein units (tetrapeptide crosslinked tetrapeptide (A2pm->D-ala) & tetrapeptide corsslinked tetrapeptide (A2pm->D-ala)) (middle of chain) [periplasm] + 0.0417354 DGTP [cytoplasm] + 0.000714625 Flavin adenine dinucleotide oxidized [cytoplasm] + 0.000314051 Succinyl-CoA [cytoplasm] + 0.000535079 Cardiolipin (tetrahexadec-9-enoyl, n-C16:1) [periplasm] => 75.3772 H+ [cytoplasm] + 75.3772 ADP [cytoplasm] + 75.3741 Phosphate [cytoplasm] + 0.642056 Diphosphate [cytoplasm]

Biomass reaction E. coli biomass objective function (iML1515) - WT - with 75.37 GAM estimate: 0.000223 10-Formyltetrahydrofolate [cytoplasm] + 0.000223 Pyridoxal 5'-phosphate [cytoplasm] + 0.000605 Two disacharide linked murein units, tripeptide crosslinked tetrapeptide (A2pm->D-ala) (middle of chain) [periplasm] + 0.246506 L-Threonine [cytoplasm] + 0.000223 Adenosylcobalamin [cytoplasm] + 0.000223 Reduced glutathione [cytoplasm] + 0.000223 Thiamine diphosphate [cytoplasm] + 0.000307 Nickel [cytoplasm] + 0.000658 Manganese [cytoplasm] + 7e-06 Molybdopterin guanine dinucleotide [cytoplasm] + 0.000223 Siroheme [cytoplasm] + 0.209684 L-Serine [cytoplasm] + 0.129799 CTP [cytoplasm] + 0.000279 Acetyl-CoA [cytoplasm] + 0.28742 L-Arginine [cytoplasm] + 0.234232 L-Aspartate [cytoplasm] + 0.001345 Two linked disacharide tripeptide murein units (uncrosslinked, middle of chain) [periplasm] + 0.000223 5-Methyltetrahydrofolate [cytoplasm] + 0.001787 Nicotinamide adenine dinucleotide [cytoplasm] + 0.008253 Magnesium [cytoplasm] + 0.149336 L-Methionine [cytoplasm] + 0.012379 Ammonium [cytoplasm] + 0.000223 Chorismate [cytoplasm] + 0.000324 Zinc [cytoplasm] + 0.000223 Ubiquinol-8 [cytoplasm] + 0.133993 L-Tyrosine [cytoplasm] + 0.088988 L-Cysteine [cytoplasm] + 0.000223 S-Adenosyl-L-methionine [cytoplasm] + 0.055234 L-Tryptophan [cytoplasm] + 0.333448 L-Lysine [cytoplasm] + 75.5522 ATP [cytoplasm] + 0.000223 5,6,7,8-Tetrahydrofolate [cytoplasm] + 0.024805 DTTP [cytoplasm] + 0.044164 Phosphatidylethanolamine (dihexadecanoyl, n-C16:0) [periplasm] + 0.010599 Phosphatidylglycerol (dihexadecanoyl, n-C16:0) [periplasm] + 0.154187 Glycogen [cytoplasm] + 0.025612 DCTP [cytoplasm] + 0.002944 Cardiolipin (tetrahexadecanoyl, n-C16:0) [periplasm] + 0.00118 Cardiolipin (tetraoctadec-11-enoyl, n-C18:1) [periplasm] + 0.008151 Core oligosaccharide lipid A [extracellular] + 0.017704 Phosphatidylethanolamine (dioctadec-11-enoyl, n-C18:1) [periplasm] + 2.4e-05 Co2+ [cytoplasm] + 0.140101 UTP [cytoplasm] + 0.18569 Potassium [cytoplasm] + 0.006388 Fe2+ [cytoplasm] + 0.024805 DATP [cytoplasm] + 0.000112 Nicotinamide adenine dinucleotide phosphate [cytoplasm] + 0.255712 L-Glutamate [cytoplasm] + 0.006744 Spermidine [cytoplasm] + 0.282306 L-Isoleucine [cytoplasm] + 0.000223 Heme O [cytoplasm] + 0.005381 Two linked disacharide tetrapeptide murein units (uncrosslinked, middle of chain) [periplasm] + 0.255712 L-Glutamine [cytoplasm] + 0.004249 Phosphatidylglycerol (dioctadec-11-enoyl, n-C18:1) [periplasm] + 0.007428 Iron (Fe3+) [cytoplasm] + 7e-06 Molybdopterin cytosine dinucleotide [cytoplasm] + 0.499149 L-Alanine [cytoplasm] + 0.180021 L-Phenylalanine [cytoplasm] + 0.000223 5,10-Methylenetetrahydrofolate [cytoplasm] + 0.000223 2-Demethylmenaquinol 8 [cytoplasm] + 0.000674 Copper [cytoplasm] + 3e-06 Lipoate (protein bound) [cytoplasm] + 5.5e-05 Undecaprenyl diphosphate [cytoplasm] + 70.0288 H2O [cytoplasm] + 0.004952 Calcium [cytoplasm] + 0.595297 Glycine [cytoplasm] + 3.1e-05 Malonyl CoA [cytoplasm] + 0.005448 Two disacharide linked murein units, tetrapeptide corsslinked tetrapeptide (A2pm->D-ala) (middle of chain) [periplasm] + 0.000223 Menaquinol 8 [cytoplasm] + 0.004952 Chloride [cytoplasm] + 0.03435 Phosphatidylethanolamine (dihexadec-9enoyl, n-C16:1) [periplasm] + 0.092056 L-Histidine [cytoplasm] + 2.5e-05 [2Fe-2S] iron-sulfur cluster [cytoplasm] + 0.000223 Riboflavin [cytoplasm] + 0.008244 Phosphatidylglycerol (dihexadec-9-enoyl, n-C16:1) [periplasm] + 0.004126 Sulfate [cytoplasm] + 0.03327 Putrescine [cytoplasm] + 0.209121 GTP [cytoplasm] + 2e-06 Biotin [cytoplasm] + 0.000223 Protoheme [cytoplasm] + 0.000335 Nicotinamide adenine dinucleotide phosphate - reduced [cytoplasm] + 0.411184 L-Valine [cytoplasm] + 0.214798 L-Proline [cytoplasm] + 7e-06 Molybdate [cytoplasm] + 0.000248 [4Fe-4S] iron-sulfur cluster [cytoplasm] + 4.5e-05 Nicotinamide adenine dinucleotide - reduced [cytoplasm] + 0.000168 Coenzyme A [cytoplasm] + 0.234232 L-Asparagine [cytoplasm] + 0.437778 L-Leucine [cytoplasm] + 0.000223 Enterochelin [cytoplasm] + 0.000673 Three disacharide linked murein units (tetrapeptide crosslinked tetrapeptide (A2pm->D-ala) & tetrapeptide corsslinked tetrapeptide (A2pm->D-ala)) (middle of chain) [periplasm] + 0.025612 DGTP [cytoplasm] + 0.000223 Flavin adenine dinucleotide oxidized [cytoplasm] + 9.8e-05 Succinyl-CoA [cytoplasm] + 0.00229 Cardiolipin (tetrahexadec-9-enoyl, n-C16:1) [periplasm] => 75.3772 H+ [cytoplasm] + 75.3772 ADP [cytoplasm] + 75.3732 Phosphate [cytoplasm] + 0.749831 Diphosphate [cytoplasm]